Taurine and hypotaurine metabolism in Anaeromyxobacter sp. (strain Fw109-5)
Subsystem of Path2Models BMID000000140446, a genome-scale metabolic model of Anaeromyxobacter sp. (strain Fw109-5). It holds 5 reactions and 13 genes.
The model assigns no subsystems; reactions are grouped by the KEGG pathway of their KEGG reaction, so a group may be only a fragment of its pathway. Arrows are two-way because the pipeline did not curate directions.

- H2O + NAD(+) + L-glutamate ⇌ H(+) + NADH(2-) + NH4(+) + 2-oxoglutarate in the intracellular. L-glutamate:NAD+ oxidoreductase (deaminating) (EC 1.4.1.2, 1.4.1.3, 1.4.1.4), encoded by Anae109_2052 or Anae109_3000 or Anae109_0855 or Anae109_2066.
- H2O + L-alanine zwitterion + NAD(+) ⇌ H(+) + NADH(2-) + NH4(+) + pyruvate in the intracellular. L-Alanine:NAD+ oxidoreductase (deaminating) (EC 1.4.1.1), encoded by Anae109_2006 or Anae109_2957.
- CoA + acetyl phosphate(2-) ⇌ acetyl-CoA(4-) + phosphate in the intracellular. acetyl-CoA:phosphate acetyltransferase (EC 2.3.1.8), encoded by Anae109_3100 or MetaCyc_GHMT_3133_MONOMER.
- taurine + (5-L-Glutamyl)-peptide ⇌ a peptide + 5-Glutamyl-taurine in the intracellular. (5-L-glutamyl)-peptide:taurine 5-glutamyltransferase (EC 2.3.2.2), encoded by Anae109_0464.
- acetyl phosphate(2-) + ADP ⇌ acetate + ATP in the intracellular. ATP:acetate phosphotransferase (EC 2.7.2.1, 2.7.2.15), encoded by Anae109_1591 or Anae109_3099 or MetaCyc_GHMT_1602_MONOMER or MetaCyc_GHMT_3132_MONOMER.

Genes: Anae109_2052, Anae109_3000, Anae109_0855, Anae109_2066, Anae109_3100, MetaCyc_GHMT_3133_MONOMER, Anae109_0464, Anae109_1591, Anae109_3099, MetaCyc_GHMT_1602_MONOMER, MetaCyc_GHMT_3132_MONOMER, Anae109_2006, Anae109_2957